PWY-8328 in an organism or community that the file does not name
Subsystem of GCA_029023865.1 (dienerlab/2026_strain_course), a genome-scale metabolic model of an organism or community that the file does not name. It holds 3 reactions.

- ATP + CoA + Acetate → PPi + H+ + AMP + Acetyl-CoA in the cytosol. Acetate:CoA ligase (AMP-forming) (EC 6.2.1.1), no gene assigned.
- ATP + Acetate → PPi + Acetyl adenylate in the cytosol. ATP:acetate adenylyltransferase (EC 6.2.1.1), no gene assigned.
- CoA + Acetyl adenylate → H+ + AMP + Acetyl-CoA in the cytosol. acetyl adenylate:CoA acetyltransferase (EC 6.2.1.1), no gene assigned.